Organism: Mus musculus
Category: Metabolic
Propagated by homology from PW041027

Summary
A triglyceride (TG, triacylglycerol, TAG, or triacylglyceride) is an ester derived from glycerol and three fatty acids. Triglycerides are the main constituents of body fat in humans and other animals, as well as vegetable fat. They are also present in the blood to enable the bidirectional transference of adipose fat and blood glucose from the liver, and are a major component of human skin oils. (Wikipedia) De novo biosynthesis of triglycerides is also known as the phosphatidic acid pathway, and it is mainly associated with the liver and adipose tissue. All membrane-localized enzymes are coloured dark green in the image. First, dihydroxyacetone phosphate (or glycerone phosphate) from glycolysis is used by the cytosolic enzyme glycerol-3-phosphate dehydrogenase [NAD(+)] to synthesize sn-glycerol 3-phosphate. Second, the mitochondrial outer membrane enzyme glycerol-3-phosphate acyltransferase esterifies an acyl-group to the sn-1 position of sn-glycerol 3-phosphate to form 1-acyl-sn-glycerol 3-phosphate (lysophosphatidic acid or LPA). The next three steps are localized to the endoplasmic reticulum membrane. The enzyme 1-acyl-sn-glycerol-3-phosphate acyltransferase converts LPA into phosphatidic acid (1,2-diacyl-sn-glycerol 3-phosphate) by esterifying an acyl-group to the sn-2 position of the glycerol backbone. Next, magnesium-dependent phosphatidate phosphatase catalyzes the conversion of phosphatidic acid into diacylglycerol. Last, the enzyme diacylglycerol O-acyltransferase synthesizes triacylglycerol from diacylglycerol and a fatty acyl-CoA.

Reactions among these elements
1. Dihydroxyacetone phosphate + NADH => Glycerol 3-phosphate + NAD; enzyme: Glycerol-3-phosphate dehydrogenase [NAD(+)], cytoplasmic (Gpd1)
2. Isoeicosanoyl-CoA + Glycerol 3-phosphate => Coenzyme A + LysoPA(i-20:0/0:0); enzyme: Glycerol-3-phosphate acyltransferase (Gpam)
3. LysoPA(i-20:0/0:0) + Eicosanoyl-CoA => Coenzyme A + PA(i-20:0/20:0); enzyme: 1-Acyl-sn-glycerol-3-phosphate acyltransferase
4. PA(i-20:0/20:0) + Water => DG(i-20:0/20:0/0:0) + Phosphate; enzyme: Phosphatidate phosphatase
5. DG(i-20:0/20:0/0:0) + Isononadecanoyl-CoA => TG(i-20:0/20:0/i-19:0) + Coenzyme A; enzyme: Diacylglycerol O-acyltransferase

Proteins
Glycerol-3-phosphate dehydrogenase [NAD(+)], cytoplasmic (Gpd1, P13707)

Metabolites
Coenzyme A; DG(i-20:0/20:0/0:0); Dihydroxyacetone phosphate; Eicosanoyl-CoA; Glycerol 3-phosphate; Hydrogen Ion; Isoeicosanoyl-CoA; Isononadecanoyl-CoA; LysoPA(i-20:0/0:0); NAD; NADH; PA(i-20:0/20:0); Phosphate; TG(i-20:0/20:0/i-19:0); Water

Pathway: De Novo Triacylglycerol Biosynthesis TG(i-20:0/20:0/i-19:0) (PW149292)